molybdenum cofactor biosynthesis in an organism or community that the file does not name
Subsystem of M_xanthus_model_V3_hdca_ttdca (BondonMickael/M_xanthus-E_coli-Predation), a genome-scale metabolic model of an organism or community that the file does not name. It holds 6 reactions and 7 genes.
The model file names no subsystems; reactions are grouped by the subsystem or pathway that their identifiers have in BiGG, VMH, KEGG or MetaCyc, so a group may be only a fragment of its pathway.

1. ATP phosphohydrolase (molybdate-importing) [c], EC 3.6.3.29
   ATP [cytosol] + H2O [cytosol] + Molybdate [extracellular space] => ADP [cytosol] + H+ [cytosol] + Molybdate [cytosol] + Phosphate [cytosol]
   Genes: MXAN_6643 or MXAN_6644

2. adenylyl-molybdopterin:molybdate molybdate transferase (AMP-forming) [c], EC 2.10.1.1
   Adenylated molybdopterin + Molybdate => Molybdoenzyme molybdenum cofactor + AMP + H2O + H+  (cytosol)
   Genes: MXAN_4212 and MXAN_7413
   Rhea 35048, 35050; KEGG R09735; MetaNetX MNXR139727

3. [c], EC 4.6.1.17
   (8S)-3',8-cyclo-7,8-dihydroguanosine 5'-triphosphate + H2O + H+ <=> Precursor Z + PPi  (cytosol)
   Genes: MXAN_1956
   Rhea 49581; MetaNetX MNXR121181

4. [c], EC 2.8.1.12
   Precursor Z + 2 Thiocarboxylated-MPT-synthases <=> Molybdopterin + 2 Thi-S + 3 H+  (cytosol)
   Genes: MXAN_2564
   Rhea 26334; MetaNetX MNXR122272

5. thiocarboxylated molybdopterin synthase:cyclic pyranopterin monophosphate sulfurtransferase [c], EC 2.8.1.12
   2 MPT-Synthases + Molybdopterin + 3 H+ => Precursor Z + 2 Thiocarboxylated-MPT-synthases  (cytosol)
   Genes: MXAN_2564

6. adenylyltransferase and sulfurtransferase MOCS3 [c], EC 2.7.7.80
   Carboxyadenylated-MPT-synthases + PPi => MPT-Synthases + ATP + H+  (cytosol)
   Genes: MXAN_2588

Genes: MXAN_6643, MXAN_6644, MXAN_1956, MXAN_2564, MXAN_2588, MXAN_4212, MXAN_7413